C4photosyntheticcarbonassimilationcycle in an organism or community that the file does not name
Subsystem of PlantCoreMetabolism v1.3.0 (Toepfer-Lab/Metabolic_Plasticity_C4), a genome-scale metabolic model of an organism or community that the file does not name. It holds 5 reactions.

- L-Malate + NADP → Pyruvate + CARBON-DIOXIDE + NADPH in the plastid. MALIC-NADP-RXN:Malate dehydrogenase (oxaloacetate decarboxylating) (NADP+) (EC 1.1.1.40), no gene assigned.
- Pi + Pyruvate + ATP → PHOSPHO-ENOL-PYRUVATE + 1.55 H+ + AMP + PPi in the plastid. PYRUVATEORTHOPHOSPHATE-DIKINASE-RXN:Pyruvate,phosphate dikinase (EC 2.7.9.1), no gene assigned.
- L-Malate + NADP → NADPH + CARBON-DIOXIDE + Pyruvate in the cytoplasm. MALIC-NADP-RXN:Malate dehydrogenase (oxaloacetate decarboxylating) (NADP+) (EC 1.1.1.40), no gene assigned.
- Pyruvate + ATP + Pi → 1.3 H+ + AMP + PHOSPHO-ENOL-PYRUVATE + PPi in the cytoplasm. PYRUVATEORTHOPHOSPHATE-DIKINASE-RXN:Pyruvate,phosphate dikinase (EC 2.7.9.1), no gene assigned.
- H2CO3 + 0.3 H+ + PHOSPHO-ENOL-PYRUVATE → OXALACETIC_ACID + Pi in the cytoplasm. PEPCARBOX-RXN:Phosphoenolpyruvate carboxylase (EC 4.1.1.31), no gene assigned.